One subsystem of AGORA2 Pseudomonas aeruginosa 18A, a genome-scale metabolic model of Pseudomonas aeruginosa 18A, version 2.01: 20 reactions and 14 genes.
Reactions are grouped by the subsystem they have in other AGORA2 strains.

reaction | equation | compartment | EC | gene rule | PMID
8-amino-7-oxononanoate synthase | L-alanine + H+ + Pimeloyl-CoA <-> 8-Amino-7-oxononanoate + CO2 + CoA | cytoplasm | 2.3.1.47 | - | -
adenosylmethionine-8-amino-7-oxononanoate transaminase | 8-Amino-7-oxononanoate + S-Adenosyl-L-methionine <-> S-Adenosyl-4-methylthio-2-oxobutanoate + 7,8-Diaminononanoate | cytoplasm | 2.6.1.62 | 1286151.3.5431.peg | -
dethiobiotin synthase | ATP + CO2 + 7,8-Diaminononanoate -> ADP + Dethiobiotin + 3 H+ + phosphate | cytoplasm | 6.3.3.3 | 1286151.3.4869.peg | -
Biotin synthase | S-Adenosyl-L-methionine + Dethiobiotin + Sulfur -> Biotin + 5-Deoxyadenosine + H+ + L-methionine | cytoplasm | 2.8.1.6 | 1286151.3.4865.peg | -
Biotin-amide amidohydrolase | Biotin amide + H2O <-> Biotin + Ammonium | cytoplasm | - | PA18A_RS33470 or WP_003100077.1 or WP_003121330.1 or PA18A_RS27920 | -
Biotin-[Acetyl Coenzyme A-Carboxylase] Ligase | ATP + Biotin + H+ -> Biotinyl-5-AMP + Diphosphate | cytoplasm | 6.2.1.11, 6.3.4.10, 6.3.4.11, 6.3.4.15, 6.3.4.9 | PA18A_RS24750 or PA18A_RS30965 | -
biotin-[acetyl-CoA-carboxylase] ligase, irreversible | Biotinyl-5-AMP + Diphosphate -> ATP + Biotin + H+ | cytoplasm | 6.2.1.11, 6.3.4.9, 6.3.4.10, 6.3.4.11, 6.3.4.15 | PA18A_RS30965 or PA18A_RS24750 | -
Holocarboxylase Synthestase (Biotin Protein Ligase) | Apocarboxylase (Lys residue) + Biotinyl-5-AMP -> AMP + Holocarboxylase (biotin covalent bound to Lys residue of apoC) + H+ | cytoplasm | - | PA18A_RS30965 or PA18A_RS24750 | -
biotin-carboxyl-carrier-protein:carbon-dioxide ligase (ADP-forming) | Holocarboxylase (biotin covalent bound to Lys residue of apoC) + ATP + Bicarbonate -> ADP + Carboxybiotin-carboxyl-carrier protein + H+ + phosphate | cytoplasm | - | (PA18A_RS05875 and PA18A_RS23090 and unknown gene and PA18A_RS23085) or WP_003117624.1 | -
Biotinidase (Biotin) | Biocytin + H2O -> Biotin + L-lysine | cytoplasm | 3.5.1.12 | PA18A_RS33470 or PA18A_RS27920 or WP_003100077.1 or WP_003121330.1 | -
Malonyl-CoA methyltransferase BioC | S-Adenosyl-L-methionine + Malonyl-CoA -> S-Adenosyl-L-homocysteine + Malonyl-CoA methyl ester | cytoplasm | 2.1.1.197 | - | -
Malonyl-CoA condensation catalyzed by FabH | H+ + Malonyl-[acyl-carrier protein] + Malonyl-CoA methyl ester -> 3-ketoglutaryl-ACP methyl ester + CO2 + CoA | cytoplasm | - | - | -
3-ketoacyl-ACP-reductase (FabG) | 3-ketoglutaryl-ACP methyl ester + H+ + NADPH -> 3-hydroxyglutaryl-ACP methyl ester + NADP+ | cytoplasm | - | - | -
3-hydroxyacyl-ACP-dehydratase (FabZ) | 3-hydroxyglutaryl-ACP methyl ester -> Enoylglutaryl-ACP methyl ester + H2O | cytoplasm | - | - | -
Enoyl-ACP-reductase (FabI) | Enoylglutaryl-ACP methyl ester + H+ + NADPH -> Glutaryl-ACP methyl ester + NADP+ | cytoplasm | - | - | -
Glutaryl-ACP condensation catalyzed by FabB or FabF | Glutaryl-ACP methyl ester + H+ + Malonyl-[acyl-carrier protein] -> 3-ketopimeloyl-ACP methyl ester + acyl carrier protein + CO2 | cytoplasm | - | - | -
3-ketoacyl-ACP-reductase (FabG) | 3-ketopimeloyl-ACP methyl ester + H+ + NADPH -> 3-hydroxypimeloyl-ACP methyl ester + NADP+ | cytoplasm | - | - | -
3-hydroxyacyl-ACP-dehydratase (FabZ) | 3-hydroxypimeloyl-ACP methyl ester -> Enoylpimeloyl-ACP methyl ester + H2O | cytoplasm | - | - | -
Enoyl-ACP-reductase (FabI) | Enoylpimeloyl-ACP methyl ester + H+ + NADPH -> NADP+ + Pimeloyl-ACP methyl ester | cytoplasm | - | - | -
Cleavage of ester from pimeloyl-ACP methyl ester (BioH) | H2O + Pimeloyl-ACP methyl ester -> H+ + methanol + Pimeloyl-ACP | cytoplasm | 3.1.1.85 | 1286151.3.4867_4.peg | -

Genes: 1286151.3.5431.peg, PA18A_RS33470, WP_003100077.1, WP_003121330.1, PA18A_RS27920, PA18A_RS24750, PA18A_RS30965, PA18A_RS05875, PA18A_RS23090, PA18A_RS23085, WP_003117624.1, 1286151.3.4865.peg, 1286151.3.4869.peg, 1286151.3.4867_4.peg

Subsystem: Biotin metabolism